Organism: Mus musculus
Category: Metabolite Pathway / Metabolic
Propagated by homology from SMP0034241

## Summary
A triglyceride (TG, triacylglycerol, TAG, or triacylglyceride) is an ester derived from glycerol and three fatty acids. Triglycerides are the main constituents of body fat in humans and other animals, as well as vegetable fat. They are also present in the blood to enable the bidirectional transference of adipose fat and blood glucose from the liver, and are a major component of human skin oils (Wikipedia). De novo biosynthesis of triglycerides is also known as the phosphatidic acid pathway, and it is mainly associated with the liver and adipose tissue. All membrane-localized enzymes are coloured dark green in the image. First, dihydroxyacetone phosphate (or glycerone phosphate) from glycolysis is used by the cytosolic enzyme glycerol-3-phosphate dehydrogenase [NAD(+)] to synthesize sn-glycerol 3-phosphate. Second, the mitochondrial outer membrane enzyme glycerol-3-phosphate acyltransferase esterifies an acyl-group to the sn-1 position of sn-glycerol 3-phosphate to form 1-acyl-sn-glycerol 3-phosphate (lysophosphatidic acid or LPA). The next three steps are localized to the endoplasmic reticulum membrane. The enzyme 1-acyl-sn-glycerol-3-phosphate acyltransferase converts LPA into phosphatidic acid (1,2-diacyl-sn-glycerol 3-phosphate) by esterifying an acyl-group to the sn-2 position of the glycerol backbone. Next, magnesium-dependent phosphatidate phosphatase catalyzes the conversion of phosphatidic acid into diacylglycerol. Last, the enzyme diacylglycerol O-acyltransferase synthesizes triacylglycerol from diacylglycerol and a fatty acyl-CoA.

## Proteins
Diacylglycerol O-acyltransferase 1 (Dgat1, Q9Z2A7); Glycerol-3-phosphate acyltransferase 1, mitochondrial (Gpam, Q61586); Phosphatidate phosphatase LPIN1 (Lpin1, Q91ZP3); 1-acyl-sn-glycerol-3-phosphate acyltransferase beta (Agpat2, Q8K3K7); Glycerol-3-phosphate dehydrogenase [NAD(+)], cytoplasmic (Gpd1, P13707)

## Metabolites
Coenzyme A; DG(20:0/i-17:0/0:0); Dihydroxyacetone phosphate; Eicosanoyl-CoA; Glycerol 3-phosphate; Hydrogen Ion; Isoheneicosanoyl-CoA; Isoheptadecanoyl-CoA; LPA(20:0/0:0); NAD; NADH; PA(20:0/i-17:0); Phosphate; TG(20:0/i-17:0/i-21:0); Water

## Reactions and transport
1. NADH + Dihydroxyacetone phosphate + Hydrogen Ion => NAD + Glycerol 3-phosphate; enzyme: Glycerol-3-phosphate dehydrogenase [NAD(+)], cytoplasmic (Gpd1)
2. Eicosanoyl-CoA + Glycerol 3-phosphate => Coenzyme A + LPA(20:0/0:0); enzyme: Glycerol-3-phosphate acyltransferase 1, mitochondrial (Gpam)
3. Transport: LPA(20:0/0:0) [Mitochondrial Outer Membrane] => LPA(20:0/0:0) [Endoplasmic Reticulum Membrane]
4. LPA(20:0/0:0) + Isoheptadecanoyl-CoA => Coenzyme A + PA(20:0/i-17:0); enzyme: 1-acyl-sn-glycerol-3-phosphate acyltransferase beta (Agpat2)
5. Water + PA(20:0/i-17:0) => DG(20:0/i-17:0/0:0) + Phosphate; enzyme: Phosphatidate phosphatase LPIN1 (Lpin1)
6. Isoheneicosanoyl-CoA + DG(20:0/i-17:0/0:0) => Coenzyme A + TG(20:0/i-17:0/i-21:0); enzyme: Diacylglycerol O-acyltransferase 1 (Dgat1)

## Linked pathways
Glycolysis via Dihydroxyacetone phosphate

## References
PMID 8944226, PMID 3027100, PMID 3755721, PMID 3015943, PMID 11792863, PMID 11138012, PMID 16141072

Pathway: De Novo Triacylglycerol Biosynthesis TG(20:0/i-17:0/i-21:0) (SMP0102101, PW103141)